Carbon fixation pathways in prokaryotes - Corynebacterium pseudotuberculosis 258
KEGG pathway coe00720
Organism: Corynebacterium pseudotuberculosis 258 (Prokaryotes > Bacteria > Actinomycetota > Corynebacterium)
Projected from a reference pathway through KEGG orthologs, so not all of it need apply to this organism.
Class: Metabolism > Energy metabolism

## Phosphate acetyltransferase-acetate kinase pathway, acetyl-CoA => acetate (module M00579, complete in this genome)
1. Acetyl-CoA <=> Acetyl phosphate. Acetyl-CoA + Orthophosphate <=> CoA + Acetyl phosphate (R00230, EC 2.3.1.8). Catalysed by phosphate acetyltransferase: CP258_09495.
2. Acetyl phosphate <=> Acetate. ATP + Acetate <=> ADP + Acetyl phosphate (R00315, EC 2.7.2.1). Catalysed by acetate kinase: CP258_09490.

## Reductive citrate cycle (Arnon-Buchanan cycle) (module M00173, partly present)
1. Acetyl-CoA => Pyruvate. Reaction R01196 or R10866. No gene is listed for this step.
2. Pyruvate => Phosphoenolpyruvate. Reaction R00199 or R00206. No gene is listed for this step.
3. Phosphoenolpyruvate => Oxaloacetate. Orthophosphate + Oxaloacetate <=> H2O + Phosphoenolpyruvate + CO2 (R00345, EC 4.1.1.31). Catalysed by phosphoenolpyruvate carboxylase: CP258_05730.
* Alternative to steps 2-3: Pyruvate => Oxaloacetate. ATP + Pyruvate + HCO3- <=> ADP + Orthophosphate + Oxaloacetate (R00344, EC 6.4.1.1). Catalysed by pyruvate carboxylase: CP258_02550.
4. Oxaloacetate => (S)-Malate. (S)-Malate + NAD+ <=> Oxaloacetate + NADH + H+ (R00342, EC 1.1.1.37). Catalysed by malate dehydrogenase: CP258_08135.
5. (S)-Malate <=> Fumarate. (S)-Malate <=> Fumarate + H2O (R01082, EC 4.2.1.2). Catalysed by fumarate hydratase, class II: CP258_03855.
6. Fumarate <=> Succinate. Quinone + Succinate <=> Hydroquinone + Fumarate (R02164, EC 1.3.5.1). Catalysed by succinate dehydrogenase flavoprotein subunit: sdhA (CP258_01310); succinate dehydrogenase iron-sulfur subunit: CP258_01315; succinate dehydrogenase cytochrome b subunit: CP258_01305.
7. Succinate => Succinyl-CoA. Reaction R00405. No gene is listed for this step.
8. Succinyl-CoA => 2-Oxoglutarate. Reaction R01197. No gene is listed for this step.
9. 2-Oxoglutarate => Isocitrate. Isocitrate + NADP+ <=> 2-Oxoglutarate + CO2 + NADPH + H+ (R00267, EC 1.1.1.42). Catalysed by isocitrate dehydrogenase: CP258_02465.
10. Isocitrate => cis-Aconitate. Isocitrate <=> cis-Aconitate + H2O (R01900, EC 4.2.1.3). Catalysed by aconitate hydratase A / 2-methylisocitrate dehydratase: acnA (CP258_05595).
11. cis-Aconitate => Citrate. Citrate <=> cis-Aconitate + H2O (R01325, EC 4.2.1.3). Catalysed by aconitate hydratase A / 2-methylisocitrate dehydratase: acnA.
12. Citrate => (3S)-Citryl-CoA. Reaction R01322. No gene is listed for this step.
13. (3S)-Citryl-CoA => Oxaloacetate + Acetyl-CoA. Reaction R00354. No gene is listed for this step.

## Further reactions
* (S)-Methylmalonyl-CoA => (R)-Methylmalonyl-CoA. (R)-Methylmalonyl-CoA <=> (S)-Methylmalonyl-CoA (R02765, EC 5.1.99.1). Catalysed by methylmalonyl-CoA/ethylmalonyl-CoA epimerase: mce (CP258_04450).
* (R)-Methylmalonyl-CoA <=> Succinyl-CoA (R00833, EC 5.4.99.2). Catalysed by methylmalonyl-CoA mutase: scpA (CP258_05540), CP258_05545.
* Formate + Tetrahydrofolate => 10-Formyltetrahydrofolate. Tetrahydrofolate + Formate + ATP <=> ADP + Orthophosphate + 10-Formyltetrahydrofolate (R00943, EC 6.3.4.3). Catalysed by formate--tetrahydrofolate ligase: CP258_05420.
* 10-Formyltetrahydrofolate => 5,10-Methenyltetrahydrofolate. 5,10-Methenyltetrahydrofolate + H2O <=> 10-Formyltetrahydrofolate + H+ (R01655, EC 3.5.4.9). Catalysed by methylenetetrahydrofolate dehydrogenase (NADP+) / methenyltetrahydrofolate cyclohydrolase: CP258_02410.
* 5,10-Methenyltetrahydrofolate => 5,10-Methylenetetrahydrofolate. 5,10-Methylenetetrahydrofolate + NADP+ <=> 5,10-Methenyltetrahydrofolate + NADPH (R01220, EC 1.5.1.5). Catalysed by methylenetetrahydrofolate dehydrogenase (NADP+) / methenyltetrahydrofolate cyclohydrolase: CP258_02410.
* 5,10-Methylenetetrahydrofolate => 5-Methyltetrahydrofolate. 5-Methyltetrahydrofolate + NAD+ <=> 5,10-Methylenetetrahydrofolate + NADH + H+ (R07168, EC 1.5.1.54). Catalysed by methylenetetrahydrofolate reductase (NADH): CP258_07275.

## Modules complete in this genome
* Phosphate acetyltransferase-acetate kinase pathway, acetyl-CoA => acetate (M00579)
